Murein Recycling in Moraxella catarrhalis BBH18
Subsystem of EMBL GEMs Moraxella catarrhalis BBH18, a genome-scale metabolic model of Moraxella catarrhalis BBH18. It holds 24 reactions and 15 genes.
The model file names no subsystems; reactions are grouped by the subsystem or pathway that their identifiers have in BiGG, VMH, KEGG or MetaCyc, so a group may be only a fragment of its pathway.

1. D alanine D alanine dipeptidase (ALAALAD_1), EC 3.4.13.22
   D-Alanyl-D-alanine + H2O => 2 D-Alanine  (periplasm)

2. L-alanyl-gamma-L-glutamate peptidase (LALGP), EC 3.4.13.18
   L-alanine-L-glutamate + H2O => L-Alanine + L-Glutamate  (cytosol)
   Genes: WP_003668718.1

3. Murein D,D-endopeptidase (murein3px4p) (periplasm) (MDDEP2pp)
   H2O + Two disacharide linked murein units, tripeptide crosslinked tetrapeptide (A2pm->D-ala) (middle of chain) => Two linked disacharide tetrapeptide and tripeptide murein units (uncrosslinked, middle of chain)  (periplasm)
   Genes: WP_013107961.1

4. Murein lytic transglycosylase (murein4p3p) (periplasm) (MLTGY2pp)
   Two linked disacharide tetrapeptide and tripeptide murein units (uncrosslinked, middle of chain) => N-Acetyl-D-glucosamine(anhydrous)N-Acetylmuramyl-tripeptide + N-Acetyl-D-glucosamine(anhydrous)N-Acetylmuramyl-tetrapeptide  (periplasm)
   Genes: DQN50_RS06845 [WP_003660381_1] or WP_013107681.1 or WP_013107827.1 or WP_013107958.1

5. GlcNAc-anhMurNAc tripeptide transport in via proton symport (periplasm) (AGM3Pt2pp)
   N-Acetyl-D-glucosamine(anhydrous)N-Acetylmuramyl-tripeptide [periplasm] + H+ [periplasm] => N-Acetyl-D-glucosamine(anhydrous)N-Acetylmuramyl-tripeptide [cytosol] + H+ [cytosol]
   Genes: WP_003660130.1

6. N-Acetyl-D-glucosamine(anhydrous)N-Acetylmuramyl-tripeptide amidase (AGM3PA)
   N-Acetyl-D-glucosamine(anhydrous)N-Acetylmuramyl-tripeptide + H2O => L-alanine-D-glutamate-meso-2,6-diaminoheptanedioate + N-Acetyl-D-glucosamine(anhydrous)N-Acetylmuramic acid  (cytosol)
   Genes: WP_013107769.1

7. UDP-N-acetylmuramate:L-alanyl-gamma-D-glutamyl-meso-diaminopimelate ligase (UM3PL)
   L-alanine-D-glutamate-meso-2,6-diaminoheptanedioate + ATP + UDP-N-acetylmuramate => ADP + H+ + Phosphate + UDP-N-acetylmuramoyl-L-alanyl-D-gamma-glutamyl-meso-2,6-diaminopimelate  (cytosol)
   Genes: WP_013107623.1

8. N-Acetyl-D-glucosamine(anhydrous)N-Acetylmuramyl beta -1,4-N-acetylglucosaminidase (AGMH)
   N-Acetyl-D-glucosamine(anhydrous)N-Acetylmuramic acid + H2O => N-Acetyl-D-glucosamine + 1,6-anhydrous-N-Acetylmuramate  (cytosol)
   Genes: WP_041786575.1

9. N-acetylglucosamine kinase (ACGAMK), EC 2.7.1.59
   N-Acetyl-D-glucosamine + ATP => N-Acetyl-D-glucosamine 6-phosphate + ADP + H+  (cytosol)

10. 1,6-anhydrous-N-Acetylmuramate kinase (ANHMK)
   1,6-anhydrous-N-Acetylmuramate + ATP + H2O => N-acetylmuramate 6-phosphate + ADP + H+  (cytosol)
   Genes: DQN50_RS08750 [WP_003664068_1]

11. N-Acetyl-D-glucosamine(anhydrous)N-Acetylmuramyl-tripeptide beta -1,4-N-acetylglucosaminidase (AGM3PH)
   N-Acetyl-D-glucosamine(anhydrous)N-Acetylmuramyl-tripeptide + H2O => N-Acetyl-D-glucosamine + 1,6-anhydrous-N-Acetylmuramyl-tripeptide  (cytosol)
   Genes: WP_041786575.1

12. Anhydrous-N-Acetylmuramyl-tripeptide amidase (AM3PA)
   1,6-anhydrous-N-Acetylmuramyl-tripeptide + H2O => L-alanine-D-glutamate-meso-2,6-diaminoheptanedioate + 1,6-anhydrous-N-Acetylmuramate  (cytosol)
   Genes: WP_013107769.1

13. GlcNAc-anhMurNAc tetrapeptide transport in via proton symport (periplasm) (AGM4Pt2pp)
   N-Acetyl-D-glucosamine(anhydrous)N-Acetylmuramyl-tetrapeptide [periplasm] + H+ [periplasm] => N-Acetyl-D-glucosamine(anhydrous)N-Acetylmuramyl-tetrapeptide [cytosol] + H+ [cytosol]
   Genes: WP_003660130.1

14. N-Acetyl-D-glucosamine(anhydrous)N-Acetylmuramyl-tetrapeptide amidase (AGM4PA)
   N-Acetyl-D-glucosamine(anhydrous)N-Acetylmuramyl-tetrapeptide + H2O => L-alanine-D-glutamate-meso-2,6-diaminoheptanedioate-D-alanine + N-Acetyl-D-glucosamine(anhydrous)N-Acetylmuramic acid  (cytosol)
   Genes: WP_013107769.1

15. UDP-N-acetylmuramate:L-alanyl-gamma-D-glutamyl-meso-diaminopimelate-D-alanine ligase (UM4PL)
   L-alanine-D-glutamate-meso-2,6-diaminoheptanedioate-D-alanine + ATP + UDP-N-acetylmuramate => ADP + H+ + Phosphate + UDP-N-acetylmuramoyl-L-alanyl-D-gamma-glutamyl-meso-2,6-diaminopimelate-D-alanine  (cytosol)
   Genes: WP_013107623.1

16. UDP-N-acetylmuramoyl-L-alanyl-D-gamma-glutamyl-meso-2,6-diaminopimelate-D-alanine L,D-carboxypeptidase (UM4PCP)
   H2O + UDP-N-acetylmuramoyl-L-alanyl-D-gamma-glutamyl-meso-2,6-diaminopimelate-D-alanine => D-Alanine + UDP-N-acetylmuramoyl-L-alanyl-D-gamma-glutamyl-meso-2,6-diaminopimelate  (cytosol)

17. N-Acetyl-D-glucosamine(anhydrous)N-Acetylmuramyl-tetrapeptide beta -1,4-N-acetylglucosaminidase (AGM4PH)
   N-Acetyl-D-glucosamine(anhydrous)N-Acetylmuramyl-tetrapeptide + H2O => N-Acetyl-D-glucosamine + 1,6-anhydrous-N-Acetylmuramyl-tetrapeptide  (cytosol)
   Genes: WP_041786575.1

18. Anhydrous-N-Acetylmuramyl-tetrapeptide amidase (AM4PA)
   1,6-anhydrous-N-Acetylmuramyl-tetrapeptide + H2O => L-alanine-D-glutamate-meso-2,6-diaminoheptanedioate-D-alanine + 1,6-anhydrous-N-Acetylmuramate  (cytosol)
   Genes: WP_013107769.1

19. Murein D,D-endopeptidase (murein4px4px4p) (periplasm) (MDDEP4pp)
   H2O + Three disacharide linked murein units (tetrapeptide crosslinked tetrapeptide (A2pm->D-ala) & tetrapeptide corsslinked tetrapeptide (A2pm->D-ala)) (middle of chain) => Three disacharide linked murein units (tetrapeptide crosslinked tetrapeptide (A2pm->D-ala), one uncrosslinked tetrapaptide) (middle of chain)  (periplasm)
   Genes: WP_013107961.1

20. Murein lytic transglycosylase (murein4px4p4p) (periplasm) (MLTGY4pp)
   Three disacharide linked murein units (tetrapeptide crosslinked tetrapeptide (A2pm->D-ala), one uncrosslinked tetrapaptide) (middle of chain) => N-Acetyl-D-glucosamine(anhydrous)N-Acetylmuramyl-tetrapeptide + Two disacharide linked murein units, tetrapeptide corsslinked tetrapeptide (A2pm->D-ala) (middle of chain)  (periplasm)
   Genes: DQN50_RS06845 [WP_003660381_1] or WP_013107681.1 or WP_013107827.1 or WP_013107958.1

21. Murein D,D-endopeptidase (murein4px4p) (periplasm) (MDDEP1pp)
   H2O + Two disacharide linked murein units, tetrapeptide corsslinked tetrapeptide (A2pm->D-ala) (middle of chain) => Two linked disacharide tetrapeptide murein units (uncrosslinked, middle of chain)  (periplasm)
   Genes: WP_013107961.1

22. Murein lytic transglycosylase (murein4p4p) (periplasm) (MLTGY1pp)
   Two linked disacharide tetrapeptide murein units (uncrosslinked, middle of chain) => 2 N-Acetyl-D-glucosamine(anhydrous)N-Acetylmuramyl-tetrapeptide  (periplasm)
   Genes: DQN50_RS06845 [WP_003660381_1] or WP_013107681.1 or WP_013107827.1 or WP_013107958.1

23. Murein L,D-endopeptidase (murein3px3p) (periplasm) (MLDEP1pp)
   H2O + Two disacharide linked murein units, tripeptide crosslinked tripeptide (A2pm->A2pm) (middle of chain) => Two linked disacharide tripeptide murein units (uncrosslinked, middle of chain)  (periplasm)
   Genes: WP_003657364.1 or WP_003657532.1 or WP_003666204.1 or WP_013107917.1

24. Murein lytic transglycosylase (murein3p3p) (periplasm) (MLTGY3pp)
   Two linked disacharide tripeptide murein units (uncrosslinked, middle of chain) => 2 N-Acetyl-D-glucosamine(anhydrous)N-Acetylmuramyl-tripeptide  (periplasm)
   Genes: DQN50_RS06845 [WP_003660381_1] or WP_013107681.1 or WP_013107827.1 or WP_013107958.1

Genes: WP_013107769.1, WP_041786575.1, WP_003660130.1, DQN50_RS08750, WP_003668718.1, WP_013107961.1, WP_003657364.1, WP_003657532.1, WP_003666204.1, WP_013107917.1, DQN50_RS06845, WP_013107681.1, WP_013107827.1, WP_013107958.1, WP_013107623.1